Carbon fixation pathways in prokaryotes in Nocardiopsis dassonvillei (strain ATCC 23218 / DSM 43111 / IMRU 509 / JCM 7437 / NCTC 10488)
Subsystem of Path2Models BMID000000141947, a genome-scale metabolic model of Nocardiopsis dassonvillei (strain ATCC 23218 / DSM 43111 / IMRU 509 / JCM 7437 / NCTC 10488). It holds 33 reactions and 75 genes.
The model assigns no subsystems; reactions are grouped by the KEGG pathway of their KEGG reaction, so a group may be only a fragment of its pathway. Arrows are two-way because the pipeline did not curate directions.

1. Succinate:CoA ligase (ADP-forming), EC 6.2.1.4, 6.2.1.5
   ADP + phosphate + succinyl-CoA(5-) <-> CoA + succinate(2-) + ATP  (intracellular)
   Genes: Ndas_0060 or Ndas_0061 or Ndas_4116
   KEGG R00405

2. Succinate:(acceptor) oxidoreductase, EC 1.3.5.1, 1.3.99.1
   H(+) + succinate(2-) + FAD <-> H(+) + FADH2 + fumarate(2-)  (intracellular)
   Genes: Ndas_3921 or Ndas_3922 or Ndas_3923 or Ndas_3926 or Ndas_3927 or Ndas_4658
   KEGG R00408

3. (S)-malate hydro-lyase (fumarate-forming), EC 4.2.1.2
   H2O + fumarate(2-) <-> (S)-malate  (intracellular)
   Genes: Ndas_0107
   KEGG R01082

4. (S)-malate:NAD+ oxidoreductase, EC 1.1.1.299, 1.1.1.37, 1.1.1.38
   H(+) + NADH(2-) + oxaloacetate <-> NAD(+) + (S)-malate  (intracellular)
   Genes: Ndas_0774
   KEGG R00342

5. succinyl-CoA:malate CoA-transferase, EC 2.8.3.-
   succinyl-CoA(5-) + (S)-malate <-> (S)-malyl-CoA + succinate(2-)  (intracellular)
   Genes: Ndas_0060 or Ndas_0061 or Ndas_4116
   KEGG R00406

6. 5-methyltetrahydrofolate:NAD+ oxidoreductase, EC 1.5.1.20
   H(+) + NADH(2-) + (6R)-5,10-methylenetetrahydrofolate <-> 5-methyltetrahydrofolate(2-) + NAD(+)  (intracellular)
   Genes: Ndas_3109
   KEGG R07168

7. (S)-3-Hydroxybutanoyl-CoA:NAD+ oxidoreductase, EC 1.1.1.157, 1.1.1.211, 1.1.1.35
   H(+) + NADH(2-) + acetoacetyl-CoA(4-) <-> (S)-3-hydroxybutanoyl-CoA(4-) + NAD(+)  (intracellular)
   Genes: Ndas_0352 or Ndas_1341 or Ndas_2483
   KEGG R01975

8. (S)-3-Hydroxybutanoyl-CoA hydro-lyase, EC 4.2.1.-, 4.2.1.116, 4.2.1.17, 4.2.1.55
   H2O + crotonoyl-CoA(4-) <-> (S)-3-hydroxybutanoyl-CoA(4-)  (intracellular)
   Genes: Ndas_5164
   KEGG R03026

9. isocitrate hydro-lyase (cis-aconitate-forming), EC 4.2.1.3
   H2O + cis-aconitate(3-) <-> isocitrate(3-)  (intracellular)
   Genes: Ndas_2866 or Ndas_4932
   KEGG R01900

10. Isocitrate:NADP+ oxidoreductase (decarboxylating), EC 1.1.1.42
   CO(2) + 2-oxoglutarate + NADPH <-> NADP(+) + isocitrate(3-)  (intracellular)
   Genes: Ndas_3960
   KEGG R00267

11. 3-hydroxypropionate:NADP+ oxidoreductase, EC 1.1.1.-, 1.1.1.298
   H(+) + 3-oxopropanoate + NADPH <-> NADP(+) + 3-hydroxypropanoate  (intracellular)
   Genes: Ndas_3854
   KEGG R09289

12. 3-oxopropanoate:NADP+ oxidoreductase (CoA-malonylating), EC 1.2.1.-, 1.2.1.18, 1.2.1.75
   H(+) + malonyl-CoA(5-) + NADPH <-> CoA + 3-oxopropanoate + NADP(+)  (intracellular)
   Genes: Ndas_3670
   KEGG R00740

13. 5,10-methylenetetrahydrofolate:NADP+ oxidoreductase, EC 1.5.1.5
   (6R)-5,10-methylenetetrahydrofolate + NADP(+) <-> (6R)-5,10-methenyltetrahydrofolate + NADPH  (intracellular)
   Genes: Ndas_3963
   KEGG R01220

14. 5,10-Methenyltetrahydrofolate 5-hydrolase (decyclizing), EC 3.5.4.9, 6.3.4.3
   H2O + (6R)-5,10-methenyltetrahydrofolate <-> H(+) + 10-formyltetrahydrofolate(2-)  (intracellular)
   Genes: Ndas_3963
   KEGG R01655

15. Formate:tetrahydrofolate ligase (ADP-forming), EC 3.5.4.9, 6.3.4.3
   ATP + formate + (6S)-5,6,7,8-tetrahydrofolate <-> 10-formyltetrahydrofolate(2-) + ADP + phosphate  (intracellular)
   Genes: Ndas_3964 or Ndas_3965
   KEGG R00943

16. formate:NADP+ oxidoreductase, EC 1.2.1.2, 1.2.1.43
   formate + NADP(+) <-> CO(2) + NADPH  (intracellular)
   Genes: Ndas_0021 or Ndas_4111
   KEGG R00134

17. 2-oxoglutarate:ferredoxin oxidoreductase (decarboxylating), EC 1.2.7.3
   2 H(+) + CO(2) + 2 reduced ferredoxin + succinyl-CoA(5-) <-> CoA + 2 oxidized ferredoxin + 2-oxoglutarate  (intracellular)
   Genes: Ndas_5088 or Ndas_5089 or Ndas_0943 or Ndas_0944 or Ndas_1855 or Ndas_3681 or Ndas_3950 or Ndas_5367
   KEGG R01197

18. carbon-monoxide,water:ferredoxin oxidoreductase, EC 1.2.7.4
   CO(2) + reduced ferredoxin <-> oxidized ferredoxin + H2O + carbon monoxide(1+)  (intracellular)
   Genes: Ndas_2225
   KEGG R07157

19. pyruvate:ferredoxin 2-oxidoreductase (CoA-acetylating), EC 1.2.7.-, 1.2.7.1
   H(+) + CO(2) + reduced ferredoxin + acetyl-CoA(4-) <-> CoA + oxidized ferredoxin + pyruvate  (intracellular)
   Genes: Ndas_0025 or Ndas_0026 or Ndas_0027 or Ndas_0944 or Ndas_1855 or Ndas_3241 or Ndas_3242 or Ndas_3243 or Ndas_3950 or Ndas_4804 or Ndas_4805 or Ndas_4806 or Ndas_5367 or Ndas_5417 or Ndas_5418 or Ndas_5419
   KEGG R01196

20. Pyruvate:carbon-dioxide ligase (ADP-forming), EC 6.4.1.1
   pyruvate + ATP + bicarbonate <-> H(+) + oxaloacetate + ADP + phosphate  (intracellular)
   Genes: Ndas_1152
   KEGG R00344

21. phosphate:oxaloacetate carboxy-lyase (adding phosphate;phosphoenolpyruvate-forming), EC 4.1.1.31
   H(+) + oxaloacetate + phosphate <-> CO(2) + H2O + phosphoenolpyruvate  (intracellular)
   Genes: Ndas_3940 or Ndas_4143
   KEGG R00345

22. ATP:pyruvate,phosphate phosphotransferase, EC 2.7.9.1
   pyruvate + ATP + phosphate <-> H(+) + diphosphate(3-) + AMP + phosphoenolpyruvate  (intracellular)
   Genes: Ndas_0745
   KEGG R00206

23. ATP:pyruvate,water phosphotransferase, EC 2.7.9.2
   H2O + pyruvate + ATP <-> 2 H(+) + AMP + phosphoenolpyruvate + phosphate  (intracellular)
   Genes: Ndas_5551 or Ndas_3162
   KEGG R00199

24. Acetate:CoA ligase (AMP-forming), EC 6.2.1.1
   diphosphate(3-) + AMP + acetyl-CoA(4-) <-> CoA + acetate + ATP  (intracellular)
   Genes: Ndas_0429 or Ndas_1245 or Ndas_2198 or Ndas_5331
   KEGG R00235

25. ATP:acetate phosphotransferase, EC 2.7.2.1, 2.7.2.15
   acetyl phosphate(2-) + ADP <-> acetate + ATP  (intracellular)
   Genes: Ndas_2195
   KEGG R00315

26. acetyl-CoA:oxaloacetate C-acetyltransferase [(pro-S)-carboxymethyl-forming, ADP-phosphorylating], EC 2.3.3.8, 4.1.3.6
   CoA + citrate + ATP <-> acetyl-CoA(4-) + oxaloacetate + ADP + phosphate  (intracellular)
   Genes: Ndas_1832 or Ndas_4410 or Ndas_1194 or Ndas_5195
   KEGG R00352

27. Acetyl-CoA:acetyl-CoA C-acetyltransferase, EC 2.3.1.16, 2.3.1.9
   CoA + acetoacetyl-CoA(4-) <-> 2 acetyl-CoA(4-)  (intracellular)
   Genes: Ndas_0081 or Ndas_0357 or Ndas_4162
   KEGG R00238

28. Acetyl-CoA:carbon-dioxide ligase (ADP-forming), EC 6.4.1.2
   H(+) + malonyl-CoA(5-) + ADP + phosphate <-> acetyl-CoA(4-) + ATP + bicarbonate  (intracellular)
   Genes: Ndas_2606 or Ndas_3265 or Ndas_3943
   KEGG R00742

29. Propanoyl-CoA:carbon-dioxide ligase (ADP-forming), EC 6.4.1.3
   H(+) + (S)-methylmalonyl-CoA(5-) + ADP + phosphate <-> ATP + bicarbonate + propionyl-CoA(4-)  (intracellular)
   Genes: Ndas_3229 or Ndas_3941
   KEGG R01859

30. citrate hydro-lyase (cis-aconitate-forming), EC 4.2.1.3, 4.2.1.4
   H2O + cis-aconitate(3-) <-> citrate  (intracellular)
   Genes: Ndas_2866 or Ndas_4932
   KEGG R01325

31. (R)-Methylmalonyl-CoA CoA-carbonylmutase, EC 5.4.99.2
   succinyl-CoA(5-) <-> (R)-methylmalonyl-CoA(5-)  (intracellular)
   Genes: Ndas_0059 or Ndas_0363 or Ndas_5544 or Ndas_5545
   KEGG R00833

32. Methylmalonyl-CoA epimerase, EC 5.1.99.1
   (R)-methylmalonyl-CoA(5-) <-> (S)-methylmalonyl-CoA(5-)  (intracellular)
   Genes: Ndas_0356
   KEGG R02765

33. 3-Hydroxypropionyl-CoA hydro-lyase, EC 4.2.1.116, 4.2.1.17
   H2O + acryloyl-CoA(4-) <-> 3-hydroxypropanoyl-CoA(4-)  (intracellular)
   Genes: Ndas_5164
   KEGG R03045

Genes: Ndas_0429, Ndas_1245, Ndas_2198, Ndas_5331, Ndas_5088, Ndas_5089, Ndas_0943, Ndas_0944, Ndas_1855, Ndas_3681, Ndas_3950, Ndas_5367, Ndas_0060, Ndas_0061, Ndas_4116, Ndas_0107, Ndas_2866, Ndas_4932, Ndas_0774, Ndas_1152, Ndas_5164, Ndas_0081, Ndas_0357, Ndas_4162, Ndas_3854, Ndas_0059, Ndas_0363, Ndas_5544, Ndas_5545, Ndas_0356, Ndas_3229, Ndas_3941, Ndas_2195, Ndas_3960, Ndas_3940, Ndas_4143, Ndas_0745, Ndas_5551, Ndas_3162, Ndas_2606, Ndas_3265, Ndas_3943, Ndas_3670, Ndas_3921, Ndas_3922, Ndas_3923, Ndas_3926, Ndas_3927, Ndas_4658, Ndas_3109, Ndas_3963, Ndas_2225, Ndas_0352, Ndas_1341, Ndas_2483, Ndas_3964, Ndas_3965, Ndas_0025, Ndas_0026, Ndas_0027, Ndas_3241, Ndas_3242, Ndas_3243, Ndas_4804, Ndas_4805, Ndas_4806, Ndas_5417, Ndas_5418, Ndas_5419, Ndas_1832, Ndas_4410, Ndas_1194, Ndas_5195, Ndas_0021, Ndas_4111